Citrate cycle (TCA cycle) in an organism or community that the file does not name
Subsystem of 435590.9.PATRIC.KEGGprot.bhi (csbl/cdifficile_diet_interactions), a genome-scale metabolic model of an organism or community that the file does not name. It holds 10 reactions and 14 genes.
The model file names no subsystems; reactions are grouped by the subsystem or pathway that their identifiers have in BiGG, VMH, KEGG or MetaCyc, so a group may be only a fragment of its pathway.
The model names genes by KEGG entries, such as bvu:BVU_1240. These are probably homologs, not this organism's own genes.

reaction | equation | compartment | EC | gene rule | PMID
Complex_II | Succinate + Q <=> Fumarate + QH2 | cytosol | 1.3.5.1 | bvu:BVU_1240 or bvu:BVU_1239 or caba:SBC2_75270 or bvu:BVU_1241 | -
Fumarate Hydratase | L-Malate <=> H2O + Fumarate | cytosol | 4.2.1.2 | bvu:BVU_1859 | -
Pyruvic Carboxylase | ATP + Pyruvate + H2CO3 => ADP + Phosphate + Oxaloacetate + H+ | cytosol | 6.4.1.1 | bvu:BVU_1975 or crx:CRECT_0496 or bvu:BVU_3346 or cha:CHAB381_1620 | -
Malate Dehydrogenase (Nad) | L-Malate + NAD <=> NADH + Oxaloacetate + H+ | cytosol | 1.1.1.299, 1.1.1.37 | bvu:BVU_0462 or bvu:BVU_0256 | -
Citrate Synthase | H2O + Acetyl-CoA + Oxaloacetate => Citrate + CoA + H+ | cytosol | 2.3.3.1, 2.3.3.16, 2.3.3.3 | bvu:BVU_1961 | -
Aconitate Hydratase | Citrate <=> H2O + cis-Aconitate | cytosol | 4.2.1.3, 4.2.1.4 | bvu:BVU_1959 | -
Aconitate Hydratase, Cytoplasmic, Putative / Citrate Hydro-Lyase/Aconitase, Putative | cis-Aconitate + H2O <=> Isocitrate | cytosol | 4.2.1.3 | bvu:BVU_1959 | -
Isocitrate:Nadp+ Oxidoreductase | NADP + Isocitrate <=> NADPH + H+ + Oxalosuccinate | cytosol | 1.1.1.42 | bvu:BVU_1960 | -
IDH (ambiguous) | Oxalosuccinate + H+ => CO2 + 2-Oxoglutarate | cytosol | 1.1.1.42, 4.1.1.- | bvu:BVU_1960 | -
RXN-8807 | Acetyl-CoA + Succinate <=> Acetate + Succinyl-CoA | cytosol | 2.8.3.18 | - | -